Reactions with no subsystem in an organism or community that the file does not name (part 50 of 107)
Subsystem of modelKMX_EST (edkerk/pcSecYeastSpecies), a genome-scale metabolic model of an organism or community that the file does not name. It holds 17129 reactions and 738 genes.

reaction | equation | compartment | EC | gene rule | PMID
r_0166_4_fwd_complex_formation | KLMA 40153 folding -> r 0166 4 fwd complex | cytoplasm | - | - | -
r_0166_4_rvs_complex_formation | KLMA 40153 folding -> r 0166 4 rvs complex | cytoplasm | - | - | -
r_0167_1_fwd_complex_formation | KLMA 50315 folding -> r 0167 1 fwd complex | cytoplasm | - | - | -
r_0167_1_rvs_complex_formation | KLMA 50315 folding -> r 0167 1 rvs complex | cytoplasm | - | - | -
r_0168_1_fwd_complex_formation | KLMA 50315 folding -> r 0168 1 fwd complex | cytoplasm | - | - | -
r_0168_1_rvs_complex_formation | KLMA 50315 folding -> r 0168 1 rvs complex | cytoplasm | - | - | -
r_0172_complex_formation | KLMA 60279 folding -> r 0172 complex | cytoplasm | - | - | -
r_0173_complex_formation | KLMA 50471 folding + KLMA 40494 folding -> r 0173 complex | cytoplasm | - | - | -
r_0174_fwd_complex_formation | KLMA 70271 folding -> r 0174 fwd complex | cytoplasm | - | - | -
r_0174_rvs_complex_formation | KLMA 70271 folding -> r 0174 rvs complex | cytoplasm | - | - | -
r_0178_fwd_complex_formation | KLMA 60383 folding -> r 0178 fwd complex | cytoplasm | - | - | -
r_0178_rvs_complex_formation | KLMA 60383 folding -> r 0178 rvs complex | cytoplasm | - | - | -
r_0179_1_complex_formation | KLMA 60029 folding -> r 0179 1 complex | cytoplasm | - | - | -
r_0180_1_complex_formation | KLMA 60029 folding -> r 0180 1 complex | cytoplasm | - | - | -
r_0181_1_complex_formation | KLMA 30088 folding -> r 0181 1 complex | cytoplasm | - | - | -
r_0181_2_complex_formation | KLMA 70312 folding -> r 0181 2 complex | cytoplasm | - | - | -
r_0185_1_complex_formation | KLMA 60029 folding -> r 0185 1 complex | cytoplasm | - | - | -
r_0186_1_complex_formation | KLMA 60029 folding -> r 0186 1 complex | cytoplasm | - | - | -
r_0187_1_complex_formation | KLMA 60029 folding -> r 0187 1 complex | cytoplasm | - | - | -
r_0188_1_complex_formation | KLMA 60029 folding -> r 0188 1 complex | cytoplasm | - | - | -
r_0189_1_complex_formation | KLMA 60029 folding -> r 0189 1 complex | cytoplasm | - | - | -
r_0190_1_complex_formation | KLMA 40526 folding -> r 0190 1 complex | cytoplasm | - | - | -
r_0190_2_complex_formation | KLMA 70219 folding -> r 0190 2 complex | cytoplasm | - | - | -
r_0191_1_complex_formation | KLMA 40526 folding -> r 0191 1 complex | cytoplasm | - | - | -
r_0191_2_complex_formation | KLMA 70219 folding -> r 0191 2 complex | cytoplasm | - | - | -
r_0192_1_fwd_complex_formation | KLMA 40526 folding -> r 0192 1 fwd complex | cytoplasm | - | - | -
r_0192_1_rvs_complex_formation | KLMA 40526 folding -> r 0192 1 rvs complex | cytoplasm | - | - | -
r_0192_2_fwd_complex_formation | KLMA 70219 folding -> r 0192 2 fwd complex | cytoplasm | - | - | -
r_0192_2_rvs_complex_formation | KLMA 70219 folding -> r 0192 2 rvs complex | cytoplasm | - | - | -
r_0192_3_fwd_complex_formation | KLMA 20796 folding -> r 0192 3 fwd complex | cytoplasm | - | - | -
r_0192_3_rvs_complex_formation | KLMA 20796 folding -> r 0192 3 rvs complex | cytoplasm | - | - | -
r_0193_1_fwd_complex_formation | KLMA 40526 folding -> r 0193 1 fwd complex | cytoplasm | - | - | -
r_0193_1_rvs_complex_formation | KLMA 40526 folding -> r 0193 1 rvs complex | cytoplasm | - | - | -
r_0193_2_fwd_complex_formation | KLMA 20796 folding -> r 0193 2 fwd complex | cytoplasm | - | - | -
r_0193_2_rvs_complex_formation | KLMA 20796 folding -> r 0193 2 rvs complex | cytoplasm | - | - | -
r_0194_complex_formation | KLMA 40526 folding -> r 0194 complex | cytoplasm | - | - | -
r_0195_complex_formation | KLMA 40526 folding -> r 0195 complex | cytoplasm | - | - | -
r_0197_complex_formation | KLMA 40526 folding -> r 0197 complex | cytoplasm | - | - | -
r_0200_fwd_complex_formation | KLMA 60469 folding -> r 0200 fwd complex | cytoplasm | - | - | -
r_0200_rvs_complex_formation | KLMA 60469 folding -> r 0200 rvs complex | cytoplasm | - | - | -
r_0201_fwd_complex_formation | KLMA 60469 folding -> r 0201 fwd complex | cytoplasm | - | - | -
r_0201_rvs_complex_formation | KLMA 60469 folding -> r 0201 rvs complex | cytoplasm | - | - | -
r_0202_fwd_complex_formation | KLMA 60469 folding -> r 0202 fwd complex | cytoplasm | - | - | -
r_0202_rvs_complex_formation | KLMA 60469 folding -> r 0202 rvs complex | cytoplasm | - | - | -
r_0203_fwd_complex_formation | KLMA 60469 folding -> r 0203 fwd complex | cytoplasm | - | - | -
r_0203_rvs_complex_formation | KLMA 60469 folding -> r 0203 rvs complex | cytoplasm | - | - | -
r_0204_fwd_complex_formation | KLMA 40526 folding -> r 0204 fwd complex | cytoplasm | - | - | -
r_0204_rvs_complex_formation | KLMA 40526 folding -> r 0204 rvs complex | cytoplasm | - | - | -
r_0205_fwd_complex_formation | KLMA 40526 folding -> r 0205 fwd complex | cytoplasm | - | - | -
r_0205_rvs_complex_formation | KLMA 40526 folding -> r 0205 rvs complex | cytoplasm | - | - | -
r_0206_1_fwd_complex_formation | KLMA 40526 folding -> r 0206 1 fwd complex | cytoplasm | - | - | -
r_0206_1_rvs_complex_formation | KLMA 40526 folding -> r 0206 1 rvs complex | cytoplasm | - | - | -
r_0206_2_fwd_complex_formation | KLMA 70219 folding -> r 0206 2 fwd complex | cytoplasm | - | - | -
r_0206_2_rvs_complex_formation | KLMA 70219 folding -> r 0206 2 rvs complex | cytoplasm | - | - | -
r_0207_1_fwd_complex_formation | KLMA 40526 folding -> r 0207 1 fwd complex | cytoplasm | - | - | -
r_0207_1_rvs_complex_formation | KLMA 40526 folding -> r 0207 1 rvs complex | cytoplasm | - | - | -
r_0207_2_fwd_complex_formation | KLMA 70219 folding -> r 0207 2 fwd complex | cytoplasm | - | - | -
r_0207_2_rvs_complex_formation | KLMA 70219 folding -> r 0207 2 rvs complex | cytoplasm | - | - | -
r_0210_fwd_complex_formation | KLMA 70219 folding -> r 0210 fwd complex | cytoplasm | - | - | -
r_0210_rvs_complex_formation | KLMA 70219 folding -> r 0210 rvs complex | cytoplasm | - | - | -
r_0211_fwd_complex_formation | KLMA 70219 folding -> r 0211 fwd complex | cytoplasm | - | - | -
r_0211_rvs_complex_formation | KLMA 70219 folding -> r 0211 rvs complex | cytoplasm | - | - | -
r_0212_1_fwd_complex_formation | KLMA 40526 folding -> r 0212 1 fwd complex | cytoplasm | - | - | -
r_0212_1_rvs_complex_formation | KLMA 40526 folding -> r 0212 1 rvs complex | cytoplasm | - | - | -
r_0212_2_fwd_complex_formation | KLMA 70219 folding -> r 0212 2 fwd complex | cytoplasm | - | - | -
r_0212_2_rvs_complex_formation | KLMA 70219 folding -> r 0212 2 rvs complex | cytoplasm | - | - | -
r_0213_fwd_complex_formation | KLMA 70219 folding -> r 0213 fwd complex | cytoplasm | - | - | -
r_0213_rvs_complex_formation | KLMA 70219 folding -> r 0213 rvs complex | cytoplasm | - | - | -
r_0214_1_fwd_complex_formation | KLMA 40526 folding -> r 0214 1 fwd complex | cytoplasm | - | - | -
r_0214_1_rvs_complex_formation | KLMA 40526 folding -> r 0214 1 rvs complex | cytoplasm | - | - | -
r_0214_2_fwd_complex_formation | KLMA 70219 folding -> r 0214 2 fwd complex | cytoplasm | - | - | -
r_0214_2_rvs_complex_formation | KLMA 70219 folding -> r 0214 2 rvs complex | cytoplasm | - | - | -
r_0215_1_fwd_complex_formation | KLMA 40526 folding -> r 0215 1 fwd complex | cytoplasm | - | - | -
r_0215_1_rvs_complex_formation | KLMA 40526 folding -> r 0215 1 rvs complex | cytoplasm | - | - | -
r_0215_2_fwd_complex_formation | KLMA 70219 folding -> r 0215 2 fwd complex | cytoplasm | - | - | -
r_0215_2_rvs_complex_formation | KLMA 70219 folding -> r 0215 2 rvs complex | cytoplasm | - | - | -
r_0216_1_fwd_complex_formation | KLMA 40526 folding -> r 0216 1 fwd complex | cytoplasm | - | - | -
r_0216_1_rvs_complex_formation | KLMA 40526 folding -> r 0216 1 rvs complex | cytoplasm | - | - | -
r_0216_2_fwd_complex_formation | KLMA 70219 folding -> r 0216 2 fwd complex | cytoplasm | - | - | -
r_0216_2_rvs_complex_formation | KLMA 70219 folding -> r 0216 2 rvs complex | cytoplasm | - | - | -
r_0217_1_fwd_complex_formation | KLMA 40526 folding -> r 0217 1 fwd complex | cytoplasm | - | - | -
r_0217_1_rvs_complex_formation | KLMA 40526 folding -> r 0217 1 rvs complex | cytoplasm | - | - | -
r_0217_2_fwd_complex_formation | KLMA 70219 folding -> r 0217 2 fwd complex | cytoplasm | - | - | -
r_0217_2_rvs_complex_formation | KLMA 70219 folding -> r 0217 2 rvs complex | cytoplasm | - | - | -
r_0218_1_fwd_complex_formation | KLMA 40526 folding -> r 0218 1 fwd complex | cytoplasm | - | - | -
r_0218_1_rvs_complex_formation | KLMA 40526 folding -> r 0218 1 rvs complex | cytoplasm | - | - | -
r_0218_2_fwd_complex_formation | KLMA 70219 folding -> r 0218 2 fwd complex | cytoplasm | - | - | -
r_0218_2_rvs_complex_formation | KLMA 70219 folding -> r 0218 2 rvs complex | cytoplasm | - | - | -
r_0219_1_fwd_complex_formation | KLMA 40526 folding -> r 0219 1 fwd complex | cytoplasm | - | - | -
r_0219_1_rvs_complex_formation | KLMA 40526 folding -> r 0219 1 rvs complex | cytoplasm | - | - | -
r_0219_2_fwd_complex_formation | KLMA 70219 folding -> r 0219 2 fwd complex | cytoplasm | - | - | -
r_0219_2_rvs_complex_formation | KLMA 70219 folding -> r 0219 2 rvs complex | cytoplasm | - | - | -
r_0220_1_fwd_complex_formation | KLMA 40526 folding -> r 0220 1 fwd complex | cytoplasm | - | - | -
r_0220_1_rvs_complex_formation | KLMA 40526 folding -> r 0220 1 rvs complex | cytoplasm | - | - | -
r_0220_2_fwd_complex_formation | KLMA 70219 folding -> r 0220 2 fwd complex | cytoplasm | - | - | -
r_0220_2_rvs_complex_formation | KLMA 70219 folding -> r 0220 2 rvs complex | cytoplasm | - | - | -
r_0221_1_fwd_complex_formation | KLMA 40526 folding -> r 0221 1 fwd complex | cytoplasm | - | - | -
r_0221_1_rvs_complex_formation | KLMA 40526 folding -> r 0221 1 rvs complex | cytoplasm | - | - | -
r_0221_2_fwd_complex_formation | KLMA 70219 folding -> r 0221 2 fwd complex | cytoplasm | - | - | -
r_0221_2_rvs_complex_formation | KLMA 70219 folding -> r 0221 2 rvs complex | cytoplasm | - | - | -
r_0222_1_fwd_complex_formation | KLMA 40526 folding -> r 0222 1 fwd complex | cytoplasm | - | - | -
r_0222_1_rvs_complex_formation | KLMA 40526 folding -> r 0222 1 rvs complex | cytoplasm | - | - | -
r_0222_2_fwd_complex_formation | KLMA 70219 folding -> r 0222 2 fwd complex | cytoplasm | - | - | -
r_0222_2_rvs_complex_formation | KLMA 70219 folding -> r 0222 2 rvs complex | cytoplasm | - | - | -
r_0223_1_fwd_complex_formation | KLMA 40526 folding -> r 0223 1 fwd complex | cytoplasm | - | - | -
r_0223_1_rvs_complex_formation | KLMA 40526 folding -> r 0223 1 rvs complex | cytoplasm | - | - | -
r_0223_2_fwd_complex_formation | KLMA 70219 folding -> r 0223 2 fwd complex | cytoplasm | - | - | -
r_0223_2_rvs_complex_formation | KLMA 70219 folding -> r 0223 2 rvs complex | cytoplasm | - | - | -
r_0224_1_fwd_complex_formation | KLMA 40526 folding -> r 0224 1 fwd complex | cytoplasm | - | - | -
r_0224_1_rvs_complex_formation | KLMA 40526 folding -> r 0224 1 rvs complex | cytoplasm | - | - | -
r_0224_2_fwd_complex_formation | KLMA 70219 folding -> r 0224 2 fwd complex | cytoplasm | - | - | -
r_0224_2_rvs_complex_formation | KLMA 70219 folding -> r 0224 2 rvs complex | cytoplasm | - | - | -
r_0225_1_fwd_complex_formation | KLMA 40526 folding -> r 0225 1 fwd complex | cytoplasm | - | - | -
r_0225_1_rvs_complex_formation | KLMA 40526 folding -> r 0225 1 rvs complex | cytoplasm | - | - | -
r_0225_2_fwd_complex_formation | KLMA 70219 folding -> r 0225 2 fwd complex | cytoplasm | - | - | -
r_0225_2_rvs_complex_formation | KLMA 70219 folding -> r 0225 2 rvs complex | cytoplasm | - | - | -
r_0226_1_fwd_complex_formation | KLMA 40526 folding -> r 0226 1 fwd complex | cytoplasm | - | - | -
r_0226_1_rvs_complex_formation | KLMA 40526 folding -> r 0226 1 rvs complex | cytoplasm | - | - | -
r_0226_2_fwd_complex_formation | KLMA 70219 folding -> r 0226 2 fwd complex | cytoplasm | - | - | -
r_0226_2_rvs_complex_formation | KLMA 70219 folding -> r 0226 2 rvs complex | cytoplasm | - | - | -
r_0229_2_complex_formation | KLMA 40526 folding -> r 0229 2 complex | cytoplasm | - | - | -
r_0229_3_complex_formation | KLMA 70219 folding -> r 0229 3 complex | cytoplasm | - | - | -
r_0230_2_complex_formation | KLMA 40526 folding -> r 0230 2 complex | cytoplasm | - | - | -
r_0230_3_complex_formation | KLMA 70219 folding -> r 0230 3 complex | cytoplasm | - | - | -
r_0231_1_fwd_complex_formation | KLMA 40526 folding -> r 0231 1 fwd complex | cytoplasm | - | - | -
r_0231_1_rvs_complex_formation | KLMA 40526 folding -> r 0231 1 rvs complex | cytoplasm | - | - | -
r_0231_2_fwd_complex_formation | KLMA 70219 folding -> r 0231 2 fwd complex | cytoplasm | - | - | -
r_0231_2_rvs_complex_formation | KLMA 70219 folding -> r 0231 2 rvs complex | cytoplasm | - | - | -
r_0232_1_fwd_complex_formation | KLMA 40526 folding -> r 0232 1 fwd complex | cytoplasm | - | - | -
r_0232_1_rvs_complex_formation | KLMA 40526 folding -> r 0232 1 rvs complex | cytoplasm | - | - | -
r_0232_2_fwd_complex_formation | KLMA 70219 folding -> r 0232 2 fwd complex | cytoplasm | - | - | -
r_0232_2_rvs_complex_formation | KLMA 70219 folding -> r 0232 2 rvs complex | cytoplasm | - | - | -
r_0233_1_fwd_complex_formation | KLMA 40526 folding -> r 0233 1 fwd complex | cytoplasm | - | - | -
r_0233_1_rvs_complex_formation | KLMA 40526 folding -> r 0233 1 rvs complex | cytoplasm | - | - | -
r_0233_2_fwd_complex_formation | KLMA 70219 folding -> r 0233 2 fwd complex | cytoplasm | - | - | -
r_0233_2_rvs_complex_formation | KLMA 70219 folding -> r 0233 2 rvs complex | cytoplasm | - | - | -
r_0234_1_fwd_complex_formation | KLMA 40526 folding -> r 0234 1 fwd complex | cytoplasm | - | - | -
r_0234_1_rvs_complex_formation | KLMA 40526 folding -> r 0234 1 rvs complex | cytoplasm | - | - | -
r_0234_2_fwd_complex_formation | KLMA 70219 folding -> r 0234 2 fwd complex | cytoplasm | - | - | -
r_0234_2_rvs_complex_formation | KLMA 70219 folding -> r 0234 2 rvs complex | cytoplasm | - | - | -
r_0235_1_fwd_complex_formation | KLMA 40526 folding -> r 0235 1 fwd complex | cytoplasm | - | - | -
r_0235_1_rvs_complex_formation | KLMA 40526 folding -> r 0235 1 rvs complex | cytoplasm | - | - | -
r_0235_2_fwd_complex_formation | KLMA 70219 folding -> r 0235 2 fwd complex | cytoplasm | - | - | -
r_0235_2_rvs_complex_formation | KLMA 70219 folding -> r 0235 2 rvs complex | cytoplasm | - | - | -
r_0238_2_complex_formation | KLMA 40526 folding -> r 0238 2 complex | cytoplasm | - | - | -
r_0238_3_complex_formation | KLMA 70219 folding -> r 0238 3 complex | cytoplasm | - | - | -
r_0239_1_fwd_complex_formation | KLMA 40526 folding -> r 0239 1 fwd complex | cytoplasm | - | - | -
r_0239_1_rvs_complex_formation | KLMA 40526 folding -> r 0239 1 rvs complex | cytoplasm | - | - | -
r_0239_2_fwd_complex_formation | KLMA 70219 folding -> r 0239 2 fwd complex | cytoplasm | - | - | -
r_0239_2_rvs_complex_formation | KLMA 70219 folding -> r 0239 2 rvs complex | cytoplasm | - | - | -
r_0240_1_fwd_complex_formation | KLMA 40526 folding -> r 0240 1 fwd complex | cytoplasm | - | - | -
r_0240_1_rvs_complex_formation | KLMA 40526 folding -> r 0240 1 rvs complex | cytoplasm | - | - | -
r_0240_2_fwd_complex_formation | KLMA 70219 folding -> r 0240 2 fwd complex | cytoplasm | - | - | -
r_0240_2_rvs_complex_formation | KLMA 70219 folding -> r 0240 2 rvs complex | cytoplasm | - | - | -
r_0243_2_complex_formation | KLMA 40526 folding -> r 0243 2 complex | cytoplasm | - | - | -
r_0243_3_complex_formation | KLMA 70219 folding -> r 0243 3 complex | cytoplasm | - | - | -
r_0244_1_fwd_complex_formation | KLMA 40526 folding -> r 0244 1 fwd complex | cytoplasm | - | - | -
r_0244_1_rvs_complex_formation | KLMA 40526 folding -> r 0244 1 rvs complex | cytoplasm | - | - | -
r_0244_2_fwd_complex_formation | KLMA 70219 folding -> r 0244 2 fwd complex | cytoplasm | - | - | -
r_0244_2_rvs_complex_formation | KLMA 70219 folding -> r 0244 2 rvs complex | cytoplasm | - | - | -
r_0245_1_fwd_complex_formation | KLMA 40526 folding -> r 0245 1 fwd complex | cytoplasm | - | - | -
r_0245_1_rvs_complex_formation | KLMA 40526 folding -> r 0245 1 rvs complex | cytoplasm | - | - | -
r_0245_2_fwd_complex_formation | KLMA 70219 folding -> r 0245 2 fwd complex | cytoplasm | - | - | -
r_0245_2_rvs_complex_formation | KLMA 70219 folding -> r 0245 2 rvs complex | cytoplasm | - | - | -
r_0248_2_complex_formation | KLMA 40526 folding -> r 0248 2 complex | cytoplasm | - | - | -
r_0248_3_complex_formation | KLMA 70219 folding -> r 0248 3 complex | cytoplasm | - | - | -
r_0249_1_fwd_complex_formation | KLMA 40526 folding -> r 0249 1 fwd complex | cytoplasm | - | - | -
r_0249_1_rvs_complex_formation | KLMA 40526 folding -> r 0249 1 rvs complex | cytoplasm | - | - | -
r_0249_2_fwd_complex_formation | KLMA 70219 folding -> r 0249 2 fwd complex | cytoplasm | - | - | -
r_0249_2_rvs_complex_formation | KLMA 70219 folding -> r 0249 2 rvs complex | cytoplasm | - | - | -
r_0250_1_fwd_complex_formation | KLMA 40526 folding -> r 0250 1 fwd complex | cytoplasm | - | - | -
r_0250_1_rvs_complex_formation | KLMA 40526 folding -> r 0250 1 rvs complex | cytoplasm | - | - | -
r_0250_2_fwd_complex_formation | KLMA 70219 folding -> r 0250 2 fwd complex | cytoplasm | - | - | -
r_0250_2_rvs_complex_formation | KLMA 70219 folding -> r 0250 2 rvs complex | cytoplasm | - | - | -
r_0251_1_fwd_complex_formation | KLMA 40526 folding -> r 0251 1 fwd complex | cytoplasm | - | - | -
r_0251_1_rvs_complex_formation | KLMA 40526 folding -> r 0251 1 rvs complex | cytoplasm | - | - | -
r_0251_2_fwd_complex_formation | KLMA 70219 folding -> r 0251 2 fwd complex | cytoplasm | - | - | -
r_0251_2_rvs_complex_formation | KLMA 70219 folding -> r 0251 2 rvs complex | cytoplasm | - | - | -
r_0252_1_fwd_complex_formation | KLMA 40526 folding -> r 0252 1 fwd complex | cytoplasm | - | - | -
r_0252_1_rvs_complex_formation | KLMA 40526 folding -> r 0252 1 rvs complex | cytoplasm | - | - | -
r_0252_2_fwd_complex_formation | KLMA 70219 folding -> r 0252 2 fwd complex | cytoplasm | - | - | -
r_0252_2_rvs_complex_formation | KLMA 70219 folding -> r 0252 2 rvs complex | cytoplasm | - | - | -
r_0255_2_complex_formation | KLMA 40526 folding -> r 0255 2 complex | cytoplasm | - | - | -
r_0255_3_complex_formation | KLMA 70219 folding -> r 0255 3 complex | cytoplasm | - | - | -
r_0256_1_fwd_complex_formation | KLMA 40526 folding -> r 0256 1 fwd complex | cytoplasm | - | - | -
r_0256_1_rvs_complex_formation | KLMA 40526 folding -> r 0256 1 rvs complex | cytoplasm | - | - | -
r_0256_2_fwd_complex_formation | KLMA 70219 folding -> r 0256 2 fwd complex | cytoplasm | - | - | -
r_0256_2_rvs_complex_formation | KLMA 70219 folding -> r 0256 2 rvs complex | cytoplasm | - | - | -
r_0257_1_fwd_complex_formation | KLMA 40526 folding -> r 0257 1 fwd complex | cytoplasm | - | - | -
r_0257_1_rvs_complex_formation | KLMA 40526 folding -> r 0257 1 rvs complex | cytoplasm | - | - | -
r_0257_2_fwd_complex_formation | KLMA 70219 folding -> r 0257 2 fwd complex | cytoplasm | - | - | -
r_0257_2_rvs_complex_formation | KLMA 70219 folding -> r 0257 2 rvs complex | cytoplasm | - | - | -
r_0260_2_complex_formation | KLMA 70219 folding -> r 0260 2 complex | cytoplasm | - | - | -
r_0261_complex_formation | KLMA 70219 folding -> r 0261 complex | cytoplasm | - | - | -
r_0263_complex_formation | KLMA 40526 folding -> r 0263 complex | cytoplasm | - | - | -
r_0264_complex_formation | KLMA 40526 folding -> r 0264 complex | cytoplasm | - | - | -
r_0265_complex_formation | KLMA 40090 folding -> r 0265 complex | cytoplasm | - | - | -
r_0266_fwd_complex_formation | KLMA 40526 folding -> r 0266 fwd complex | cytoplasm | - | - | -
r_0266_rvs_complex_formation | KLMA 40526 folding -> r 0266 rvs complex | cytoplasm | - | - | -
r_0268_complex_formation | KLMA 40526 folding -> r 0268 complex | cytoplasm | - | - | -
r_0269_complex_formation | KLMA 40526 folding -> r 0269 complex | cytoplasm | - | - | -
r_0270_complex_formation | KLMA 40526 folding -> r 0270 complex | cytoplasm | - | - | -
r_0271_complex_formation | KLMA 40526 folding -> r 0271 complex | cytoplasm | - | - | -
r_0272_fwd_complex_formation | KLMA 20220 folding -> r 0272 fwd complex | cytoplasm | - | - | -
r_0272_rvs_complex_formation | KLMA 20220 folding -> r 0272 rvs complex | cytoplasm | - | - | -
r_0276_fwd_complex_formation | KLMA 20220 folding -> r 0276 fwd complex | cytoplasm | - | - | -
r_0276_rvs_complex_formation | KLMA 20220 folding -> r 0276 rvs complex | cytoplasm | - | - | -
r_0277_fwd_complex_formation | KLMA 20220 folding -> r 0277 fwd complex | cytoplasm | - | - | -
r_0277_rvs_complex_formation | KLMA 20220 folding -> r 0277 rvs complex | cytoplasm | - | - | -
r_0311_complex_formation | KLMA 60445 folding -> r 0311 complex | cytoplasm | - | - | -
r_0317_complex_formation | KLMA 30341 folding -> r 0317 complex | cytoplasm | - | - | -
r_0318_complex_formation | KLMA 30671 folding -> r 0318 complex | cytoplasm | - | - | -
r_0322_complex_formation | KLMA 40026 folding -> r 0322 complex | cytoplasm | - | - | -
r_0323_complex_formation | KLMA 40163 folding -> r 0323 complex | cytoplasm | - | - | -
r_0335_1_fwd_complex_formation | KLMA 60006 folding -> r 0335 1 fwd complex | cytoplasm | - | - | -
r_0335_1_rvs_complex_formation | KLMA 60006 folding -> r 0335 1 rvs complex | cytoplasm | - | - | -
r_0335_2_fwd_complex_formation | KLMA 80180 folding -> r 0335 2 fwd complex | cytoplasm | - | - | -
r_0335_2_rvs_complex_formation | KLMA 80180 folding -> r 0335 2 rvs complex | cytoplasm | - | - | -
r_0336_1_fwd_complex_formation | KLMA 30577 folding -> r 0336 1 fwd complex | cytoplasm | - | - | -
r_0336_1_rvs_complex_formation | KLMA 30577 folding -> r 0336 1 rvs complex | cytoplasm | - | - | -
r_0336_2_fwd_complex_formation | KLMA 10683 folding -> r 0336 2 fwd complex | cytoplasm | - | - | -
r_0336_2_rvs_complex_formation | KLMA 10683 folding -> r 0336 2 rvs complex | cytoplasm | - | - | -
r_0336_3_fwd_complex_formation | KLMA 20619 folding -> r 0336 3 fwd complex | cytoplasm | - | - | -
r_0336_3_rvs_complex_formation | KLMA 20619 folding -> r 0336 3 rvs complex | cytoplasm | - | - | -
r_0336_4_fwd_complex_formation | KLMA 30016 folding -> r 0336 4 fwd complex | cytoplasm | - | - | -
r_0336_4_rvs_complex_formation | KLMA 30016 folding -> r 0336 4 rvs complex | cytoplasm | - | - | -
r_0340_complex_formation | KLMA 70183 folding -> r 0340 complex | cytoplasm | - | - | -
r_0341_complex_formation | KLMA 80412 folding -> r 0341 complex | cytoplasm | - | - | -
r_0343_complex_formation | KLMA 50161 folding -> r 0343 complex | cytoplasm | - | - | -
r_0344_1_fwd_complex_formation | KLMA 20619 folding -> r 0344 1 fwd complex | cytoplasm | - | - | -
r_0344_1_rvs_complex_formation | KLMA 20619 folding -> r 0344 1 rvs complex | cytoplasm | - | - | -
r_0344_2_fwd_complex_formation | KLMA 30016 folding -> r 0344 2 fwd complex | cytoplasm | - | - | -
r_0344_2_rvs_complex_formation | KLMA 30016 folding -> r 0344 2 rvs complex | cytoplasm | - | - | -
r_0345_1_complex_formation | KLMA 40102 folding -> r 0345 1 complex | cytoplasm | - | - | -
r_0345_2_complex_formation | KLMA 40220 folding -> r 0345 2 complex | cytoplasm | - | - | -
r_0345_3_complex_formation | KLMA 80306 folding -> r 0345 3 complex | cytoplasm | - | - | -
r_0345_5_complex_formation | KLMA 80339 folding -> r 0345 5 complex | cytoplasm | - | - | -
r_0345_6_complex_formation | KLMA 60425 folding -> r 0345 6 complex | cytoplasm | - | - | -
r_0346_complex_formation | KLMA 50217 folding -> r 0346 complex | cytoplasm | - | - | -
r_0348_2_complex_formation | KLMA 60451 folding -> r 0348 2 complex | cytoplasm | - | - | -
r_0349_2_complex_formation | KLMA 60413 folding -> r 0349 2 complex | cytoplasm | - | - | -
r_0349_3_complex_formation | KLMA 60415 folding -> r 0349 3 complex | cytoplasm | - | - | -
r_0351_2_complex_formation | KLMA 60413 folding -> r 0351 2 complex | cytoplasm | - | - | -
r_0351_3_complex_formation | KLMA 60415 folding -> r 0351 3 complex | cytoplasm | - | - | -
r_0358_complex_formation | KLMA 50492 folding -> r 0358 complex | cytoplasm | - | - | -
r_0359_1_complex_formation | KLMA 50022 folding -> r 0359 1 complex | cytoplasm | - | - | -
r_0360_complex_formation | KLMA 40231 folding -> r 0360 complex | cytoplasm | - | - | -
r_0364_complex_formation | KLMA 50492 folding -> r 0364 complex | cytoplasm | - | - | -
r_0365_1_fwd_complex_formation | KLMA 50022 folding -> r 0365 1 fwd complex | cytoplasm | - | - | -
r_0365_1_rvs_complex_formation | KLMA 50022 folding -> r 0365 1 rvs complex | cytoplasm | - | - | -
r_0371_complex_formation | KLMA 40044 folding -> r 0371 complex | cytoplasm | - | - | -
r_0372_complex_formation | KLMA 40231 folding -> r 0372 complex | cytoplasm | - | - | -
r_0396_complex_formation | KLMA 40194 folding -> r 0396 complex | cytoplasm | - | - | -
r_0397_complex_formation | KLMA 40194 folding -> r 0397 complex | cytoplasm | - | - | -
r_0399_complex_formation | KLMA 30009 folding -> r 0399 complex | cytoplasm | - | - | -
r_0400_1_complex_formation | KLMA 60006 folding -> r 0400 1 complex | cytoplasm | - | - | -
r_0400_2_complex_formation | KLMA 80180 folding -> r 0400 2 complex | cytoplasm | - | - | -
r_0404_4_complex_formation | KLMA 20679 folding -> r 0404 4 complex | cytoplasm | - | - | -
r_0405_3_complex_formation | KLMA 20679 folding -> r 0405 3 complex | cytoplasm | - | - | -
r_0406_3_complex_formation | KLMA 20679 folding -> r 0406 3 complex | cytoplasm | - | - | -
r_0410_complex_formation | KLMA 10783 folding -> r 0410 complex | cytoplasm | - | - | -
r_0411_complex_formation | KLMA 10783 folding -> r 0411 complex | cytoplasm | - | - | -
r_0412_fwd_complex_formation | KLMA 80149 folding -> r 0412 fwd complex | cytoplasm | - | - | -
r_0412_rvs_complex_formation | KLMA 80149 folding -> r 0412 rvs complex | cytoplasm | - | - | -
r_0413_fwd_complex_formation | KLMA 80149 folding -> r 0413 fwd complex | cytoplasm | - | - | -
r_0413_rvs_complex_formation | KLMA 80149 folding -> r 0413 rvs complex | cytoplasm | - | - | -
r_0414_1_complex_formation | KLMA 10673 folding -> r 0414 1 complex | cytoplasm | - | - | -
r_0414_2_complex_formation | KLMA 20407 folding -> r 0414 2 complex | cytoplasm | - | - | -
r_0415_1_complex_formation | KLMA 10673 folding -> r 0415 1 complex | cytoplasm | - | - | -
r_0415_2_complex_formation | KLMA 20407 folding -> r 0415 2 complex | cytoplasm | - | - | -
r_0440_5_complex_formation | KLMA 50113 folding -> r 0440 5 complex | cytoplasm | - | - | -
r_0441_2_complex_formation | KLMA 50113 folding -> r 0441 2 complex | cytoplasm | - | - | -
r_0442_complex_formation | KLMA 60219 folding -> r 0442 complex | cytoplasm | - | - | -
r_0443_complex_formation | KLMA 30227 folding -> r 0443 complex | cytoplasm | - | - | -
r_0446_1_complex_formation | KLMA 20165 folding -> r 0446 1 complex | cytoplasm | - | - | -
r_0447_complex_formation | KLMA 70014 folding -> r 0447 complex | cytoplasm | - | - | -
r_0448_1_complex_formation | KLMA 30643 folding -> r 0448 1 complex | cytoplasm | - | - | -
r_0449_1_complex_formation | KLMA 60427 folding -> r 0449 1 complex | cytoplasm | - | - | -
r_0449_2_complex_formation | KLMA 60464 folding -> r 0449 2 complex | cytoplasm | - | - | -
r_0450_1_complex_formation | KLMA 40587 folding -> r 0450 1 complex | cytoplasm | - | - | -
r_0450_3_complex_formation | KLMA 40502 folding -> r 0450 3 complex | cytoplasm | - | - | -
r_0451_1_complex_formation | KLMA 60406 folding -> r 0451 1 complex | cytoplasm | - | - | -
r_0451_2_complex_formation | KLMA 30588 folding -> r 0451 2 complex | cytoplasm | - | - | -
r_0453_fwd_complex_formation | KLMA 10663 folding -> r 0453 fwd complex | cytoplasm | - | - | -
r_0453_rvs_complex_formation | KLMA 10663 folding -> r 0453 rvs complex | cytoplasm | - | - | -
r_0454_complex_formation | KLMA 40571 folding -> r 0454 complex | cytoplasm | - | - | -
r_0455_1_complex_formation | KLMA 20110 folding -> r 0455 1 complex | cytoplasm | - | - | -
r_0455_7_complex_formation | KLMA 40556 folding -> r 0455 7 complex | cytoplasm | - | - | -
r_0455_8_complex_formation | KLMA 30071 folding -> r 0455 8 complex | cytoplasm | - | - | -
r_0456_2_complex_formation | KLMA 30042 folding -> r 0456 2 complex | cytoplasm | - | - | -
r_0457_complex_formation | KLMA 60219 folding -> r 0457 complex | cytoplasm | - | - | -
r_0458_complex_formation | KLMA 30227 folding -> r 0458 complex | cytoplasm | - | - | -
r_0459_complex_formation | KLMA 10818 folding -> r 0459 complex | cytoplasm | - | - | -
r_0461_complex_formation | KLMA 30070 folding -> r 0461 complex | cytoplasm | - | - | -
r_0462_complex_formation | KLMA 80061 folding -> r 0462 complex | cytoplasm | - | - | -
r_0464_2_complex_formation | KLMA 30042 folding -> r 0464 2 complex | cytoplasm | - | - | -
r_0467_complex_formation | KLMA 10505 folding -> r 0467 complex | cytoplasm | - | - | -
r_0468_complex_formation | KLMA 30075 folding -> r 0468 complex | cytoplasm | - | - | -
r_0469_1_complex_formation | KLMA 30643 folding -> r 0469 1 complex | cytoplasm | - | - | -
r_0470_fwd_complex_formation | KLMA 40081 folding -> r 0470 fwd complex | cytoplasm | - | - | -
r_0470_rvs_complex_formation | KLMA 40081 folding -> r 0470 rvs complex | cytoplasm | - | - | -
r_0471_fwd_complex_formation | KLMA 50183 folding -> r 0471 fwd complex | cytoplasm | - | - | -
r_0471_rvs_complex_formation | KLMA 50183 folding -> r 0471 rvs complex | cytoplasm | - | - | -
r_0472_2_complex_formation | KLMA 40502 folding -> r 0472 2 complex | cytoplasm | - | - | -
r_0473_complex_formation | KLMA 50610 folding -> r 0473 complex | cytoplasm | - | - | -
r_0474_1_complex_formation | KLMA 30643 folding -> r 0474 1 complex | cytoplasm | - | - | -
r_0475_1_complex_formation | KLMA 40587 folding -> r 0475 1 complex | cytoplasm | - | - | -
r_0475_3_complex_formation | KLMA 40502 folding -> r 0475 3 complex | cytoplasm | - | - | -
r_0478_1_complex_formation | KLMA 60406 folding -> r 0478 1 complex | cytoplasm | - | - | -
r_0478_2_complex_formation | KLMA 30588 folding -> r 0478 2 complex | cytoplasm | - | - | -
r_0479_complex_formation | KLMA 10747 folding -> r 0479 complex | cytoplasm | - | - | -
r_0480_1_fwd_complex_formation | KLMA 20165 folding -> r 0480 1 fwd complex | cytoplasm | - | - | -
r_0480_1_rvs_complex_formation | KLMA 20165 folding -> r 0480 1 rvs complex | cytoplasm | - | - | -
r_0480_3_fwd_complex_formation | KLMA 50317 folding -> r 0480 3 fwd complex | cytoplasm | - | - | -
r_0480_3_rvs_complex_formation | KLMA 50317 folding -> r 0480 3 rvs complex | cytoplasm | - | - | -
r_0481_1_complex_formation | KLMA 30705 folding -> r 0481 1 complex | cytoplasm | - | - | -
r_0481_2_complex_formation | KLMA 30405 folding -> r 0481 2 complex | cytoplasm | - | - | -
r_0482_fwd_complex_formation | KLMA 70249 folding -> r 0482 fwd complex | cytoplasm | - | - | -
r_0482_rvs_complex_formation | KLMA 70249 folding -> r 0482 rvs complex | cytoplasm | - | - | -
r_0484_complex_formation | KLMA 50613 folding -> r 0484 complex | cytoplasm | - | - | -
r_0485_2_complex_formation | KLMA 30042 folding -> r 0485 2 complex | cytoplasm | - | - | -
r_0486_fwd_complex_formation | KLMA 70249 folding -> r 0486 fwd complex | cytoplasm | - | - | -
r_0486_rvs_complex_formation | KLMA 70249 folding -> r 0486 rvs complex | cytoplasm | - | - | -
r_0487_1_complex_formation | KLMA 30643 folding -> r 0487 1 complex | cytoplasm | - | - | -
r_0488_complex_formation | KLMA 70249 folding -> r 0488 complex | cytoplasm | - | - | -
r_0491_1_complex_formation | KLMA 30643 folding -> r 0491 1 complex | cytoplasm | - | - | -
r_0493_2_complex_formation | KLMA 40502 folding -> r 0493 2 complex | cytoplasm | - | - | -
r_0494_complex_formation | KLMA 70249 folding -> r 0494 complex | cytoplasm | - | - | -
r_0495_complex_formation | KLMA 70249 folding -> r 0495 complex | cytoplasm | - | - | -
r_0496_complex_formation | KLMA 40512 folding -> r 0496 complex | cytoplasm | - | - | -
r_0498_1_complex_formation | KLMA 30705 folding -> r 0498 1 complex | cytoplasm | - | - | -
r_0498_2_complex_formation | KLMA 30405 folding -> r 0498 2 complex | cytoplasm | - | - | -
r_0499_complex_formation | KLMA 70249 folding -> r 0499 complex | cytoplasm | - | - | -
r_0500_1_complex_formation | KLMA 30643 folding -> r 0500 1 complex | cytoplasm | - | - | -
r_0501_2_complex_formation | KLMA 30042 folding -> r 0501 2 complex | cytoplasm | - | - | -
r_0502_complex_formation | KLMA 70249 folding -> r 0502 complex | cytoplasm | - | - | -
r_0504_2_complex_formation | KLMA 30042 folding -> r 0504 2 complex | cytoplasm | - | - | -
r_0505_complex_formation | KLMA 30697 folding -> r 0505 complex | cytoplasm | - | - | -
r_0506_complex_formation | KLMA 30697 folding -> r 0506 complex | cytoplasm | - | - | -
r_0507_complex_formation | KLMA 20598 folding -> r 0507 complex | cytoplasm | - | - | -
r_0508_1_complex_formation | KLMA 30697 folding -> r 0508 1 complex | cytoplasm | - | - | -
r_0508_2_complex_formation | KLMA 30650 folding -> r 0508 2 complex | cytoplasm | - | - | -
r_0509_complex_formation | KLMA 40587 folding -> r 0509 complex | cytoplasm | - | - | -
r_0510_complex_formation | KLMA 50283 folding -> r 0510 complex | cytoplasm | - | - | -
r_0511_fwd_complex_formation | KLMA 30075 folding -> r 0511 fwd complex | cytoplasm | - | - | -
r_0511_rvs_complex_formation | KLMA 30075 folding -> r 0511 rvs complex | cytoplasm | - | - | -
r_0512_complex_formation | KLMA 40081 folding -> r 0512 complex | cytoplasm | - | - | -
r_0514_fwd_complex_formation | KLMA 60206 folding -> r 0514 fwd complex | cytoplasm | - | - | -
r_0514_rvs_complex_formation | KLMA 60206 folding -> r 0514 rvs complex | cytoplasm | - | - | -
r_0519_fwd_complex_formation | KLMA 10663 folding -> r 0519 fwd complex | cytoplasm | - | - | -
r_0519_rvs_complex_formation | KLMA 10663 folding -> r 0519 rvs complex | cytoplasm | - | - | -
r_0520_fwd_complex_formation | KLMA 10663 folding -> r 0520 fwd complex | cytoplasm | - | - | -
r_0520_rvs_complex_formation | KLMA 10663 folding -> r 0520 rvs complex | cytoplasm | - | - | -
r_0521_complex_formation | KLMA 40365 folding -> r 0521 complex | cytoplasm | - | - | -
r_0522_complex_formation | KLMA 40365 folding -> r 0522 complex | cytoplasm | - | - | -
r_0525_1_complex_formation | KLMA 30643 folding -> r 0525 1 complex | cytoplasm | - | - | -
r_0526_1_complex_formation | KLMA 50229 folding -> r 0526 1 complex | cytoplasm | - | - | -
r_0526_2_complex_formation | KLMA 60464 folding -> r 0526 2 complex | cytoplasm | - | - | -
r_0528_1_complex_formation | KLMA 50229 folding -> r 0528 1 complex | cytoplasm | - | - | -
r_0528_2_complex_formation | KLMA 60464 folding -> r 0528 2 complex | cytoplasm | - | - | -
r_0529_1_complex_formation | KLMA 50229 folding -> r 0529 1 complex | cytoplasm | - | - | -
r_0529_2_complex_formation | KLMA 60464 folding -> r 0529 2 complex | cytoplasm | - | - | -
r_0533_1_complex_formation | KLMA 60286 folding + KLMA 80178 folding -> r 0533 1 complex | cytoplasm | - | - | -
r_0534_1_complex_formation | KLMA 60286 folding + KLMA 80178 folding -> r 0534 1 complex | cytoplasm | - | - | -
r_0535_2_complex_formation | KLMA 30042 folding -> r 0535 2 complex | cytoplasm | - | - | -
r_0536_1_complex_formation | KLMA 50229 folding -> r 0536 1 complex | cytoplasm | - | - | -
r_0536_2_complex_formation | KLMA 60464 folding -> r 0536 2 complex | cytoplasm | - | - | -
r_0537_1_complex_formation | KLMA 30643 folding -> r 0537 1 complex | cytoplasm | - | - | -
r_0538_1_complex_formation | KLMA 50229 folding -> r 0538 1 complex | cytoplasm | - | - | -
r_0538_2_complex_formation | KLMA 60464 folding -> r 0538 2 complex | cytoplasm | - | - | -
r_0539_complex_formation | KLMA 10731 folding -> r 0539 complex | cytoplasm | - | - | -
r_0540_complex_formation | KLMA 10735 folding -> r 0540 complex | cytoplasm | - | - | -
r_0541_1_complex_formation | KLMA 50229 folding -> r 0541 1 complex | cytoplasm | - | - | -
r_0541_2_complex_formation | KLMA 60464 folding -> r 0541 2 complex | cytoplasm | - | - | -
r_0542_1_complex_formation | KLMA 50229 folding -> r 0542 1 complex | cytoplasm | - | - | -
r_0542_2_complex_formation | KLMA 60464 folding -> r 0542 2 complex | cytoplasm | - | - | -
r_0543_1_complex_formation | KLMA 50229 folding -> r 0543 1 complex | cytoplasm | - | - | -
r_0543_2_complex_formation | KLMA 60464 folding -> r 0543 2 complex | cytoplasm | - | - | -
r_0544_complex_formation | KLMA 80334 folding -> r 0544 complex | cytoplasm | - | - | -
r_0546_1_complex_formation | KLMA 60286 folding -> r 0546 1 complex | cytoplasm | - | - | -
r_0546_2_complex_formation | KLMA 80178 folding -> r 0546 2 complex | cytoplasm | - | - | -
r_0547_1_complex_formation | KLMA 50229 folding -> r 0547 1 complex | cytoplasm | - | - | -
r_0547_2_complex_formation | KLMA 60464 folding -> r 0547 2 complex | cytoplasm | - | - | -
r_0548_1_complex_formation | KLMA 50229 folding -> r 0548 1 complex | cytoplasm | - | - | -
r_0548_2_complex_formation | KLMA 60464 folding -> r 0548 2 complex | cytoplasm | - | - | -
r_0549_1_complex_formation | KLMA 30643 folding -> r 0549 1 complex | cytoplasm | - | - | -
r_0550_complex_formation | KLMA 20752 folding -> r 0550 complex | cytoplasm | - | - | -
r_0551_1_complex_formation | KLMA 30643 folding -> r 0551 1 complex | cytoplasm | - | - | -
r_0552_fwd_complex_formation | KLMA 40365 folding -> r 0552 fwd complex | cytoplasm | - | - | -
r_0552_rvs_complex_formation | KLMA 40365 folding -> r 0552 rvs complex | cytoplasm | - | - | -
r_0553_complex_formation | KLMA 60464 folding -> r 0553 complex | cytoplasm | - | - | -
r_0554_1_fwd_complex_formation | KLMA 10832 folding -> r 0554 1 fwd complex | cytoplasm | - | - | -
r_0554_1_rvs_complex_formation | KLMA 10832 folding -> r 0554 1 rvs complex | cytoplasm | - | - | -
r_0555_1_fwd_complex_formation | KLMA 10731 folding -> r 0555 1 fwd complex | cytoplasm | - | - | -
r_0555_1_rvs_complex_formation | KLMA 10731 folding -> r 0555 1 rvs complex | cytoplasm | - | - | -
r_0555_2_fwd_complex_formation | KLMA 10587 folding -> r 0555 2 fwd complex | cytoplasm | - | - | -
r_0555_2_rvs_complex_formation | KLMA 10587 folding -> r 0555 2 rvs complex | cytoplasm | - | - | -